4-aminobutanoate degradation II in an organism or community that the file does not name
Subsystem of GCA_000018045.1 (dienerlab/2026_strain_course), a genome-scale metabolic model of an organism or community that the file does not name. It holds 3 reactions and 11 genes.

reaction | equation | compartment | EC | gene rule | PMID
rxn00657_c0: beta-alanine:2-oxoglutarate aminotransferase | 2-Oxoglutarate + beta-Alanine ⇌ L-Glutamate + 3-Oxopropanoate | cytosol | 2.6.1.19 | CP000822_1_3339 or CP000822_1_3726 or CP000822_1_4056 | -
rxn01204_c0: 4-Aminobutanoate:2-oxoglutarate aminotransferase | 2-Oxoglutarate + GABA ⇌ L-Glutamate + 4-Oxobutanoate | cytosol | 2.6.1.19 | CP000822_1_3339 or CP000822_1_3726 or CP000822_1_4056 | -
rxn00509_c0: Succinate-semialdehyde:NADP+ oxidoreductase | H2O + NADP + 4-Oxobutanoate → 2 H+ + NADPH + Succinate | cytosol | 1.2.1.79 | CP000822_1_1206 or CP000822_1_1231 or CP000822_1_1289 or CP000822_1_2136 or CP000822_1_3325 or CP000822_1_3338 or CP000822_1_3857 or CP000822_1_4186 | -